One subsystem of iJN1463_naringenin_mod (SBGlab/introduccion_a_FLYCOP), a genome-scale metabolic model of Pseudomonas putida KT2440: 146 reactions and 25 genes.
The model file names no subsystems; reactions are grouped by the subsystem or pathway that their identifiers have in BiGG, VMH, KEGG or MetaCyc, so a group may be only a fragment of its pathway.

reaction | equation | compartment | EC | gene rule | PMID
2 acyl acyl carrier protein glycerophospho glycerol acyltransferase  n C160 | 2-Acyl-sn-glycero-3-phosphoglycerol (n-C16:0) + Palmitoyl-ACP (n-C16:0ACP) → Acyl carrier protein + Phosphatidylglycerol (dihexadecanoyl, n-C16:0) | cytosol | - | PP_1700 | -
2 acyl acyl carrier protein glycerophospho glycerol acyltransferase  n C160 | 2-Acyl-sn-glycero-3-phosphoglycerol (n-C16:1) + Cis-hexadec-9-enoyl-[acyl-carrier protein] (n-C16:1) → Acyl carrier protein + Phosphatidylglycerol (dihexadec-9-enoyl, n-C16:1) | cytosol | - | PP_1700 | -
Cyclopropane fatty acid synthase (Phosphatidylglycerol, n-C16:0) | 2 S-Adenosyl-L-methionine + Phosphatidylglycerol (dihexadec-9-enoyl, n-C16:1) → 2 S-Adenosyl-L-homocysteine + Cyclopropane phosphatidylglycerol (dihexadec-9,10-cyclo-anoyl, n-C16:0 cyclo) + 2 H+ | cytosol | 2.1.1.79 | PP_2734 or PP_5365 | -
2 acyl acyl carrier protein glycerophospho glycerol acyltransferase  n C160 | 2-Acyl-sn-glycero-3-phosphoglycerol (n-C18:0) + Octadecanoyl-ACP (n-C18:0ACP) → Acyl carrier protein + Phosphatidylglycerol (dioctadecanoyl, n-C18:0) | cytosol | - | PP_1700 | -
2 acyl acyl carrier protein glycerophospho glycerol acyltransferase  n C160 | 2-Acyl-sn-glycero-3-phosphoglycerol (n-C18:1) + Cis-octadec-11-enoyl-[acyl-carrier protein] (n-C18:1) → Acyl carrier protein + Phosphatidylglycerol (dioctadec-11-enoyl, n-C18:1) | cytosol | - | PP_1700 | -
Cyclopropane fatty acid synthase (Phosphatidylglycerol, n-C18:0) | 2 S-Adenosyl-L-methionine + Phosphatidylglycerol (dioctadec-11-enoyl, n-C18:1) → 2 S-Adenosyl-L-homocysteine + Cyclopropane phosphatidylglycerol (dioctadec-11,12-cyclo-anoyl, n-C18:0 cyclo) + 2 H+ | cytosol | 2.1.1.79 | PP_2734 | -
2 acyl acyl carrier protein glycerophospho glycerol acyltransferase  n C160 | 2-Acyl-sn-glycero-3-phosphoethanolamine (n-C16:0) + Palmitoyl-ACP (n-C16:0ACP) → Acyl carrier protein + Phosphatidylethanolamine (dihexadecanoyl, n-C16:0) | cytosol | - | PP_1700 | -
2 acyl acyl carrier protein glycerophospho glycerol acyltransferase  n C160 | 2-Acyl-sn-glycero-3-phosphoethanolamine (n-C16:1) + Cis-hexadec-9-enoyl-[acyl-carrier protein] (n-C16:1) → Acyl carrier protein + Phosphatidylethanolamine (dihexadec-9enoyl, n-C16:1) | cytosol | - | PP_1700 | -
Cyclopropane fatty acid synthase (Phosphatidylethanolamine, n-C16:0) | 2 S-Adenosyl-L-methionine + Phosphatidylethanolamine (dihexadec-9enoyl, n-C16:1) → 2 S-Adenosyl-L-homocysteine + Cyclopropane phosphatidylethanolamine (dihexadec-9,10-cyclo-anoyl, n-C16:0 cyclo) + 2 H+ | cytosol | 2.1.1.79 | PP_2734 or PP_5365 | -
2 acyl acyl carrier protein glycerophospho glycerol acyltransferase  n C160 | 2-Acyl-sn-glycero-3-phosphoethanolamine (n-C18:0) + Octadecanoyl-ACP (n-C18:0ACP) → Acyl carrier protein + Phosphatidylethanolamine (dioctadecanoyl, n-C18:0) | cytosol | - | PP_1700 | -
2 acyl acyl carrier protein glycerophospho glycerol acyltransferase  n C160 | 2-Acyl-sn-glycero-3-phosphoethanolamine (n-C18:1) + Cis-octadec-11-enoyl-[acyl-carrier protein] (n-C18:1) → Acyl carrier protein + Phosphatidylethanolamine (dioctadec-11-enoyl, n-C18:1) | cytosol | - | PP_1700 | -
Cyclopropane fatty acid synthase (Phosphatidylethanolamine, n-C18:0) | 2 S-Adenosyl-L-methionine + Phosphatidylethanolamine (dioctadec-11-enoyl, n-C18:1) → 2 S-Adenosyl-L-homocysteine + Cyclopropane phosphatidylethanolamine (dioctadec-11,12-cyclo-anoyl, n-C18:0 cyclo) + 2 H+ | cytosol | 2.1.1.79 | PP_2734 | -
Acyl-(acyl carrier protein):phosphate acyltransferase (C12:0) | Dodecanoyl-ACP (n-C12:0ACP) + H+ + Phosphate → Acyl carrier protein + Dodecanoly-phosphate (n-C12:0) | cytosol | - | PP_1915 and PP_1912 | -
Acyl-phosphate:glycerol-3-phosphate acyltransferase (C12:0) | Dodecanoly-phosphate (n-C12:0) + Glycerol 3-phosphate → 1-dodecanoyl-sn-glycerol 3-phosphate + H+ + Phosphate | cytosol | - | PP_0391 | -
1-tetradecanoyl-sn-glycerol 3-phosphate O-acyltransferase (n-C12:0) | 1-dodecanoyl-sn-glycerol 3-phosphate + Dodecanoyl-ACP (n-C12:0ACP) → Acyl carrier protein + 1,2-didodecanoyl-sn-glycerol 3-phosphate | cytosol | 2.3.1.51 | PP_1844 or PP_0058 | -
Phosphatidate phosphatase (n-C12:0) | H2O + 1,2-didodecanoyl-sn-glycerol 3-phosphate → 1,2-Diacyl-sn-glycerol (didodecanoyl, n-C12:0) + Phosphate | cytosol | - | - | -
Diacylglycerol kinase (n-C12:0) | 1,2-Diacyl-sn-glycerol (didodecanoyl, n-C12:0) + ATP → ADP + H+ + 1,2-didodecanoyl-sn-glycerol 3-phosphate | cytosol | - | PP_1636 or PP_2973 | -
CDP-diacylglycerol synthetase (n-C12:0) | CTP + H+ + 1,2-didodecanoyl-sn-glycerol 3-phosphate → CDP-1,2-didodecanoylglycerol + Diphosphate | cytosol | 2.7.7.41 | PP_1596 | -
Phosphatidylglycerol synthase (n-C12:0) | CDP-1,2-didodecanoylglycerol + Glycerol 3-phosphate → CMP + H+ + Phosphatidylglycerophosphate (didodecanoyl, n-C12:0) | cytosol | 2.7.8.5 | PP_4097 | -
Phosphatidylglycerol phosphate phosphatase (n-C14:0) | H2O + Phosphatidylglycerophosphate (didodecanoyl, n-C12:0) → Phosphate + Phosphatidylglycerol (didodecanoyl, n-C12:0) | cytosol | 3.1.3.27 | PP_0520 | -
Phosphatidylserine syntase (n-C12:0) | CDP-1,2-didodecanoylglycerol + L-Serine → CMP + H+ + Phosphatidylserine (didodecanoyl, n-C12:0) | cytosol | 2.7.8.8 | PP_4677 or PP_3664 | -
Phosphatidylserine decarboxylase (n-C12:0) | H+ + Phosphatidylserine (didodecanoyl, n-C12:0) → CO2 + Phosphatidylethanolamine (didodecanoyl, n-C12:0) | cytosol | 4.1.1.65 | PP_4908 | -
Acyl-(acyl carrier protein):phosphate acyltransferase (C14:0) | H+ + Myristoyl-ACP (n-C14:0ACP) + Phosphate → Acyl carrier protein + Tetradecanoyl-phosphate (n-C14:0) | cytosol | - | PP_1915 and PP_1912 | -
Acyl-phosphate:glycerol-3-phosphate acyltransferase (C14:0) | Glycerol 3-phosphate + Tetradecanoyl-phosphate (n-C14:0) → 1-tetradecanoyl-sn-glycerol 3-phosphate + H+ + Phosphate | cytosol | - | PP_0391 | -
1-tetradecanoyl-sn-glycerol 3-phosphate O-acyltransferase (n-C14:0) | 1-tetradecanoyl-sn-glycerol 3-phosphate + Myristoyl-ACP (n-C14:0ACP) → Acyl carrier protein + 1,2-ditetradecanoyl-sn-glycerol 3-phosphate | cytosol | 2.3.1.51 | PP_1844 or PP_0058 | -
Phosphatidate phosphatase (n-C14:0) | H2O + 1,2-ditetradecanoyl-sn-glycerol 3-phosphate → 1,2-Diacyl-sn-glycerol (ditetradecanoyl, n-C14:0) + Phosphate | cytosol | - | - | -
Diacylglycerol kinase (n-C14:0) | 1,2-Diacyl-sn-glycerol (ditetradecanoyl, n-C14:0) + ATP → ADP + H+ + 1,2-ditetradecanoyl-sn-glycerol 3-phosphate | cytosol | - | PP_1636 or PP_2973 | -
CDP-diacylglycerol synthetase (n-C14:0) | CTP + H+ + 1,2-ditetradecanoyl-sn-glycerol 3-phosphate → CDP-1,2-ditetradecanoylglycerol + Diphosphate | cytosol | 2.7.7.41 | PP_1596 | -
Phosphatidylglycerol synthase (n-C14:0) | CDP-1,2-ditetradecanoylglycerol + Glycerol 3-phosphate → CMP + H+ + Phosphatidylglycerophosphate (ditetradecanoyl, n-C14:0) | cytosol | - | PP_4097 | -
Phosphatidylglycerol phosphate phosphatase (n-C14:0) | H2O + Phosphatidylglycerophosphate (ditetradecanoyl, n-C14:0) → Phosphate + Phosphatidylglycerol (ditetradecanoyl, n-C14:0) | cytosol | - | PP_0520 | -
Phosphatidylserine syntase (n-C14:0) | CDP-1,2-ditetradecanoylglycerol + L-Serine → CMP + H+ + Phosphatidylserine (ditetradecanoyl, n-C14:0) | cytosol | - | PP_3664 or PP_4677 | -
Phosphatidylserine decarboxylase (n-C14:0) | H+ + Phosphatidylserine (ditetradecanoyl, n-C14:0) → CO2 + Phosphatidylethanolamine (ditetradecanoyl, n-C14:0) | cytosol | - | PP_4908 | -
Acyl-(acyl carrier protein):phosphate acyltransferase (C14:1) | H+ + Phosphate + Cis-tetradec-7-enoyl-[acyl-carrier protein] (n-C14:1) → Acyl carrier protein + Tetradecanoyl-phosphate (n-C14:1) | cytosol | - | PP_1915 and PP_1912 | -
Acyl-phosphate:glycerol-3-phosphate acyltransferase (C14:1) | Glycerol 3-phosphate + Tetradecanoyl-phosphate (n-C14:1) → 1-tetradec-7-enoyl-sn-glycerol 3-phosphate + H+ + Phosphate | cytosol | - | PP_0391 | -
1-tetradec-7-enoyl-sn-glycerol 3-phosphate O-acyltransferase (n-C14:1) | 1-tetradec-7-enoyl-sn-glycerol 3-phosphate + Cis-tetradec-7-enoyl-[acyl-carrier protein] (n-C14:1) → Acyl carrier protein + 1,2-ditetradec-7-enoyl-sn-glycerol 3-phosphate | cytosol | 2.3.1.51 | PP_0058 or PP_1844 | -
Phosphatidate phosphatase (n-C14:1) | H2O + 1,2-ditetradec-7-enoyl-sn-glycerol 3-phosphate → 1,2-Diacyl-sn-glycerol (ditetradec-7-enoyl, n-C14:1) + Phosphate | cytosol | - | - | -
Diacylglycerol kinase (n-C14:1) | 1,2-Diacyl-sn-glycerol (ditetradec-7-enoyl, n-C14:1) + ATP → ADP + H+ + 1,2-ditetradec-7-enoyl-sn-glycerol 3-phosphate | cytosol | - | PP_2973 or PP_1636 | -
CDP-diacylglycerol synthetase (n-C14:1) | CTP + H+ + 1,2-ditetradec-7-enoyl-sn-glycerol 3-phosphate → CDP-1,2-ditetradec-7-enoylglycerol + Diphosphate | cytosol | 2.7.7.41 | PP_1596 | -
Phosphatidylglycerol synthase (n-C14:1) | CDP-1,2-ditetradec-7-enoylglycerol + Glycerol 3-phosphate → CMP + H+ + Phosphatidylglycerophosphate (ditetradec-7-enoyl, n-C14:1) | cytosol | - | PP_4097 | -
Phosphatidylglycerol phosphate phosphatase (n-C14:1) | H2O + Phosphatidylglycerophosphate (ditetradec-7-enoyl, n-C14:1) → Phosphate + Phosphatidylglycerol (ditetradec-7-enoyl, n-C14:1) | cytosol | - | PP_0520 | -
Phosphatidylserine syntase (n-C14:1) | CDP-1,2-ditetradec-7-enoylglycerol + L-Serine → CMP + H+ + Phosphatidylserine (ditetradec-7-enoyl, n-C14:1) | cytosol | - | PP_3664 or PP_4677 | -
Phosphatidylserine decarboxylase (n-C14:1) | H+ + Phosphatidylserine (ditetradec-7-enoyl, n-C14:1) → CO2 + Phosphatidylethanolamine (ditetradec-7-enoyl, n-C14:1) | cytosol | - | PP_4908 | -
Acyl-(acyl carrier protein):phosphate acyltransferase (C16:0) | H+ + Palmitoyl-ACP (n-C16:0ACP) + Phosphate → Acyl carrier protein + Hexadecanoyl-phosphate (n-C16:0) | cytosol | - | PP_1915 and PP_1912 | -
Acyl-phosphate:glycerol-3-phosphate acyltransferase (C16:0) | Glycerol 3-phosphate + Hexadecanoyl-phosphate (n-C16:0) → 1-hexadecanoyl-sn-glycerol 3-phosphate + H+ + Phosphate | cytosol | - | PP_0391 | -
1-hexadecanoyl-sn-glycerol 3-phosphate O-acyltransferase (n-C16:0) | 1-hexadecanoyl-sn-glycerol 3-phosphate + Palmitoyl-ACP (n-C16:0ACP) → Acyl carrier protein + 1,2-dihexadecanoyl-sn-glycerol 3-phosphate | cytosol | 2.3.1.51 | PP_1844 or PP_0058 | -
Phosphatidate phosphatase (n-C16:0) | H2O + 1,2-dihexadecanoyl-sn-glycerol 3-phosphate → 1,2-Diacyl-sn-glycerol (dihexadecanoyl, n-C16:0) + Phosphate | cytosol | 3.1.3.4 | - | -
Diacylglycerol kinase (n-C16:0) | 1,2-Diacyl-sn-glycerol (dihexadecanoyl, n-C16:0) + ATP → ADP + H+ + 1,2-dihexadecanoyl-sn-glycerol 3-phosphate | cytosol | 2.7.1.107 | PP_1636 or PP_2973 or PP_2125 | -
CDP-diacylglycerol synthetase (n-C16:0) | CTP + H+ + 1,2-dihexadecanoyl-sn-glycerol 3-phosphate → CDP-1,2-dihexadecanoylglycerol + Diphosphate | cytosol | 2.7.7.41 | PP_1596 | -
Phosphatidylglycerol synthase (n-C16:0) | CDP-1,2-dihexadecanoylglycerol + Glycerol 3-phosphate → CMP + H+ + Phosphatidylglycerophosphate (dihexadecanoyl, n-C16:0) | cytosol | 2.7.8.5 | PP_4097 | -
Phosphatidylglycerol phosphate phosphatase (n-C16:0) | H2O + Phosphatidylglycerophosphate (dihexadecanoyl, n-C16:0) → Phosphate + Phosphatidylglycerol (dihexadecanoyl, n-C16:0) | cytosol | 3.1.3.27 | PP_0520 | -
Phosphatidylserine syntase (n-C16:0) | CDP-1,2-dihexadecanoylglycerol + L-Serine → CMP + H+ + Phosphatidylserine (dihexadecanoyl, n-C16:0) | cytosol | 2.7.8.8 | PP_4677 or PP_3664 | -
Phosphatidylserine decarboxylase (n-C16:0) | H+ + Phosphatidylserine (dihexadecanoyl, n-C16:0) → CO2 + Phosphatidylethanolamine (dihexadecanoyl, n-C16:0) | cytosol | 4.1.1.65 | PP_4908 | -
Acyl-(acyl carrier protein):phosphate acyltransferase (C16:1) | H+ + Cis-hexadec-9-enoyl-[acyl-carrier protein] (n-C16:1) + Phosphate → Acyl carrier protein + Hexadecanoyl-phosphate (n-C16:1) | cytosol | - | PP_1915 and PP_1912 | -
Acyl-phosphate:glycerol-3-phosphate acyltransferase (C16:1) | Glycerol 3-phosphate + Hexadecanoyl-phosphate (n-C16:1) → 1-hexadec-9-enoyl-sn-glycerol 3-phosphate + H+ + Phosphate | cytosol | - | PP_0391 | -
1-hexadec-7-enoyl-sn-glycerol 3-phosphate O-acyltransferase (n-C16:1) | 1-hexadec-9-enoyl-sn-glycerol 3-phosphate + Cis-hexadec-9-enoyl-[acyl-carrier protein] (n-C16:1) → Acyl carrier protein + 1,2-dihexadec-9-enoyl-sn-glycerol 3-phosphate | cytosol | 2.3.1.51 | PP_1844 or PP_0058 | -
Phosphatidate phosphatase (n-C16:1) | H2O + 1,2-dihexadec-9-enoyl-sn-glycerol 3-phosphate → 1,2-Diacyl-sn-glycerol (dihexadec-9-enoyl, n-C16:1) + Phosphate | cytosol | - | - | -
Diacylglycerol kinase (n-C16:1) | 1,2-Diacyl-sn-glycerol (dihexadec-9-enoyl, n-C16:1) + ATP → ADP + H+ + 1,2-dihexadec-9-enoyl-sn-glycerol 3-phosphate | cytosol | - | PP_1636 or PP_2973 | -
CDP-diacylglycerol synthetase (n-C16:1) | CTP + H+ + 1,2-dihexadec-9-enoyl-sn-glycerol 3-phosphate → CDP-1,2-dihexadec-9-enoylglycerol + Diphosphate | cytosol | 2.7.7.41 | PP_1596 | -
Phosphatidylglycerol synthase (n-C16:1) | CDP-1,2-dihexadec-9-enoylglycerol + Glycerol 3-phosphate → CMP + H+ + Phosphatidylglycerophosphate (dihexadec-9-enoyl, n-C16:1) | cytosol | 2.7.8.5 | PP_4097 | -
Phosphatidylglycerol phosphate phosphatase (n-C16:1) | H2O + Phosphatidylglycerophosphate (dihexadec-9-enoyl, n-C16:1) → Phosphate + Phosphatidylglycerol (dihexadec-9-enoyl, n-C16:1) | cytosol | 3.1.3.27 | PP_0520 | -
Phosphatidylserine syntase (n-C16:1) | CDP-1,2-dihexadec-9-enoylglycerol + L-Serine → CMP + H+ + Phosphatidylserine (dihexadec-9-enoyl, n-C16:1) | cytosol | 2.7.8.8 | PP_4677 or PP_3664 | -
Phosphatidylserine decarboxylase (n-C16:1) | H+ + Phosphatidylserine (dihexadec-9-enoyl, n-C16:1) → CO2 + Phosphatidylethanolamine (dihexadec-9enoyl, n-C16:1) | cytosol | 4.1.1.65 | PP_4908 | -
Acyl-(acyl carrier protein):phosphate acyltransferase (C18:0) | H+ + Octadecanoyl-ACP (n-C18:0ACP) + Phosphate → Acyl carrier protein + Octadecanoyl-phosphate (n-C18:0) | cytosol | - | PP_1915 and PP_1912 | -
Acyl-phosphate:glycerol-3-phosphate acyltransferase (C18:0) | Glycerol 3-phosphate + Octadecanoyl-phosphate (n-C18:0) → 1-octadecanoyl-sn-glycerol 3-phosphate + H+ + Phosphate | cytosol | - | PP_0391 | -
1-octadecanoyl-sn-glycerol 3-phosphate O-acyltransferase (n-C18:0) | 1-octadecanoyl-sn-glycerol 3-phosphate + Octadecanoyl-ACP (n-C18:0ACP) → Acyl carrier protein + 1,2-dioctadecanoyl-sn-glycerol 3-phosphate | cytosol | 2.3.1.51 | PP_1844 or PP_0058 | -
Phosphatidate phosphatase (n-C18:0) | H2O + 1,2-dioctadecanoyl-sn-glycerol 3-phosphate → 1,2-Diacyl-sn-glycerol (dioctadecanoyl, n-C18:0) + Phosphate | cytosol | - | - | -
Diacylglycerol kinase (n-C18:0) | 1,2-Diacyl-sn-glycerol (dioctadecanoyl, n-C18:0) + ATP → ADP + H+ + 1,2-dioctadecanoyl-sn-glycerol 3-phosphate | cytosol | - | PP_1636 or PP_2973 | -
CDP-diacylglycerol synthetase (n-C18:0) | CTP + H+ + 1,2-dioctadecanoyl-sn-glycerol 3-phosphate → CDP-1,2-dioctadecanoylglycerol + Diphosphate | cytosol | 2.7.7.41 | PP_1596 | -
Phosphatidylglycerol synthase (n-C18:0) | CDP-1,2-dioctadecanoylglycerol + Glycerol 3-phosphate → CMP + H+ + Phosphatidylglycerophosphate (dioctadecanoyl, n-C18:0) | cytosol | 2.7.8.5 | PP_4097 | -
Phosphatidylglycerol phosphate phosphatase (n-C18:0) | H2O + Phosphatidylglycerophosphate (dioctadecanoyl, n-C18:0) → Phosphate + Phosphatidylglycerol (dioctadecanoyl, n-C18:0) | cytosol | 3.1.3.27 | PP_0520 | -
Phosphatidylserine syntase (n-C18:0) | CDP-1,2-dioctadecanoylglycerol + L-Serine → CMP + H+ + Phosphatidylserine (dioctadecanoyl, n-C18:0) | cytosol | 2.7.8.8 | PP_3664 or PP_4677 | -
Phosphatidylserine decarboxylase (n-C18:0) | H+ + Phosphatidylserine (dioctadecanoyl, n-C18:0) → CO2 + Phosphatidylethanolamine (dioctadecanoyl, n-C18:0) | cytosol | 4.1.1.65 | PP_4908 | -
Acyl-(acyl carrier protein):phosphate acyltransferase (C18:1) | H+ + Cis-octadec-11-enoyl-[acyl-carrier protein] (n-C18:1) + Phosphate → Acyl carrier protein + Octadecanoyl-phosphate (n-C18:1) | cytosol | - | PP_1915 and PP_1912 | -
Acyl-phosphate:glycerol-3-phosphate acyltransferase (C18:1) | Glycerol 3-phosphate + Octadecanoyl-phosphate (n-C18:1) → 1-octadec-11-enoyl-sn-glycerol 3-phosphate + H+ + Phosphate | cytosol | - | PP_0391 | -
1-octadec-7-enoyl-sn-glycerol 3-phosphate O-acyltransferase (n-C18:1) | 1-octadec-11-enoyl-sn-glycerol 3-phosphate + Cis-octadec-11-enoyl-[acyl-carrier protein] (n-C18:1) → Acyl carrier protein + 1,2-dioctadec-11-enoyl-sn-glycerol 3-phosphate | cytosol | 2.3.1.51 | PP_1844 or PP_0058 | -
Phosphatidate phosphatase (n-C18:1) | H2O + 1,2-dioctadec-11-enoyl-sn-glycerol 3-phosphate → 1,2-Diacyl-sn-glycerol (dioctadec-11-enoyl, n-C18:1) + Phosphate | cytosol | - | - | -
Diacylglycerol kinase (n-C18:1) | 1,2-Diacyl-sn-glycerol (dioctadec-11-enoyl, n-C18:1) + ATP → ADP + H+ + 1,2-dioctadec-11-enoyl-sn-glycerol 3-phosphate | cytosol | - | PP_1636 or PP_2973 | -
CDP-diacylglycerol synthetase (n-C18:1) | CTP + H+ + 1,2-dioctadec-11-enoyl-sn-glycerol 3-phosphate → CDP-1,2-dioctadec-11-enoylglycerol + Diphosphate | cytosol | 2.7.7.41 | PP_1596 | -
Phosphatidylglycerol synthase (n-C18:1) | CDP-1,2-dioctadec-11-enoylglycerol + Glycerol 3-phosphate → CMP + H+ + Phosphatidylglycerophosphate (dioctadec-11-enoyl, n-C18:1) | cytosol | 2.7.8.5 | PP_4097 | -
Phosphatidylglycerol phosphate phosphatase (n-C18:1) | H2O + Phosphatidylglycerophosphate (dioctadec-11-enoyl, n-C18:1) → Phosphate + Phosphatidylglycerol (dioctadec-11-enoyl, n-C18:1) | cytosol | 3.1.3.27 | PP_0520 | -
Phosphatidylserine syntase (n-C18:1) | CDP-1,2-dioctadec-11-enoylglycerol + L-Serine → CMP + H+ + Phosphatidylserine (dioctadec-11-enoyl, n-C18:1) | cytosol | 2.7.8.8 | PP_4677 or PP_3664 | -
Phosphatidylserine decarboxylase (n-C18:1) | H+ + Phosphatidylserine (dioctadec-11-enoyl, n-C18:1) → CO2 + Phosphatidylethanolamine (dioctadec-11-enoyl, n-C18:1) | cytosol | 4.1.1.65 | PP_4908 | -
Apolipoprotein N-acyltransferase (phosphatidylethanolamine, periplasm) | Applipoprotein + Phosphatidylethanolamine (dihexadecanoyl, n-C16:0) → 2-Acyl-sn-glycero-3-phosphoethanolamine (n-C16:0) + Lipoprotein | periplasm | - | PP_4790 and PP_5226 | -
Apolipoprotein N acyltransferase  phosphatidylethanolamine  periplasm | Applipoprotein + Phosphatidylethanolamine (dihexadec-9enoyl, n-C16:1) → 2-Acyl-sn-glycero-3-phosphoethanolamine (n-C16:1) + Lipoprotein acylated C161 | periplasm | - | PP_4790 and PP_5226 | -
Apolipoprotein N acyltransferase  phosphatidylethanolamine  periplasm | Applipoprotein + Phosphatidylethanolamine (dioctadecanoyl, n-C18:0) → 2-Acyl-sn-glycero-3-phosphoethanolamine (n-C18:0) + Lipoprotein acylated C180 | periplasm | - | PP_4790 and PP_5226 | -
Apolipoprotein N acyltransferase  phosphatidylethanolamine  periplasm | Applipoprotein + Phosphatidylethanolamine (dioctadec-11-enoyl, n-C18:1) → 2-Acyl-sn-glycero-3-phosphoethanolamine (n-C18:1) + Lipoprotein acylated C181 | periplasm | - | PP_4790 and PP_5226 | -
Glycerophosphodiester phosphodiesterase (Glycerophosphoethanolamine) | Sn-Glycero-3-phosphoethanolamine + H2O → Ethanolamine + H+ + Glycerol 3-phosphate | cytosol | 3.1.4.2, 3.1.4.46 | PP_2152 | -
Glycerol-3-phosphate acyltransferase (C12:0) | Dodecanoyl-ACP (n-C12:0ACP) + Glycerol 3-phosphate → 1-dodecanoyl-sn-glycerol 3-phosphate + Acyl carrier protein | cytosol | 2.3.1.15 | PP_1520 | -
Glycerol-3-phosphate acyltransferase (C14:0) | Glycerol 3-phosphate + Myristoyl-ACP (n-C14:0ACP) → 1-tetradecanoyl-sn-glycerol 3-phosphate + Acyl carrier protein | cytosol | 2.3.1.15 | PP_1520 | -
Glycerol-3-phosphate acyltransferase (C14:1) | Glycerol 3-phosphate + Cis-tetradec-7-enoyl-[acyl-carrier protein] (n-C14:1) → 1-tetradec-7-enoyl-sn-glycerol 3-phosphate + Acyl carrier protein | cytosol | 2.3.1.15 | PP_1520 | -
Glycerol-3-phosphate acyltransferase (C16:0) | Glycerol 3-phosphate + Palmitoyl-ACP (n-C16:0ACP) → 1-hexadecanoyl-sn-glycerol 3-phosphate + Acyl carrier protein | cytosol | 2.3.1.15 | PP_1520 | -
Glycerol-3-phosphate acyltransferase (C16:1) | Glycerol 3-phosphate + Cis-hexadec-9-enoyl-[acyl-carrier protein] (n-C16:1) → 1-hexadec-9-enoyl-sn-glycerol 3-phosphate + Acyl carrier protein | cytosol | 2.3.1.15 | PP_1520 | -
Glycerol-3-phosphate acyltransferase (C18:0) | Glycerol 3-phosphate + Octadecanoyl-ACP (n-C18:0ACP) → 1-octadecanoyl-sn-glycerol 3-phosphate + Acyl carrier protein | cytosol | 2.3.1.15 | PP_1520 | -
Glycerol-3-phosphate acyltransferase (C18:1) | Glycerol 3-phosphate + Cis-octadec-11-enoyl-[acyl-carrier protein] (n-C18:1) → 1-octadec-11-enoyl-sn-glycerol 3-phosphate + Acyl carrier protein | cytosol | 2.3.1.15 | PP_1520 | -
Glycerophosphodiester phosphodiesterase (Glycerophosphoglycerol) | Glycerophosphoglycerol + H2O → H+ + Glycerol 3-phosphate + Glycerol | cytosol | 3.1.4.46 | PP_2152 | -
Phosphatidylglycerol phosphate phosphatase (periplasm, n-C14:0) | H2O + Phosphatidylglycerophosphate (didodecanoyl, n-C12:0) → Phosphate + Phosphatidylglycerol (didodecanoyl, n-C12:0) | periplasm | 3.1.3.27 | PP_0520 | -
Cardiolipin synthase (periplasmic, n-C12:0) | 2 Phosphatidylglycerol (didodecanoyl, n-C12:0) ⇌ Cardiolipin (tetradodecanoyl, n-C12:0) + Glycerol | periplasm | - | PP_5364 or PP_3264 | -
Cardiolipin hydrolase (periplasm, n-C12:0) | Cardiolipin (tetradodecanoyl, n-C12:0) + H2O → H+ + Phosphatidylglycerol (didodecanoyl, n-C12:0) + 1,2-didodecanoyl-sn-glycerol 3-phosphate | periplasm | - | - | -
Cardiolipin synthase (periplasmic, n-C14:0) | 2 Phosphatidylglycerol (ditetradecanoyl, n-C14:0) ⇌ Cardiolipin (tetratetradecanoyl, n-C14:0) + Glycerol | periplasm | - | PP_3264 or PP_5364 | -
Cardiolipin hydrolase (periplasm, n-C14:0) | Cardiolipin (tetratetradecanoyl, n-C14:0) + H2O → H+ + Phosphatidylglycerol (ditetradecanoyl, n-C14:0) + 1,2-ditetradecanoyl-sn-glycerol 3-phosphate | periplasm | - | - | -
Cardiolipin synthase (periplasmic, n-C14:1) | 2 Phosphatidylglycerol (ditetradec-7-enoyl, n-C14:1) ⇌ Cardiolipin (tetratetradec-7-enoyl, n-C14:1) + Glycerol | periplasm | - | PP_5364 or PP_3264 | -
Cardiolipin hydrolase (periplasm, n-C14:1) | Cardiolipin (tetratetradec-7-enoyl, n-C14:1) + H2O → H+ + Phosphatidylglycerol (ditetradec-7-enoyl, n-C14:1) + 1,2-ditetradec-7-enoyl-sn-glycerol 3-phosphate | periplasm | - | - | -
Cardiolipin synthase (periplasmic, n-C16:0) | 2 Phosphatidylglycerol (dihexadecanoyl, n-C16:0) ⇌ Cardiolipin (tetrahexadecanoyl, n-C16:0) + Glycerol | periplasm | - | PP_5364 or PP_3264 | -
Cardiolipin hydrolase (periplasm, n-C16:0) | Cardiolipin (tetrahexadecanoyl, n-C16:0) + H2O → H+ + Phosphatidylglycerol (dihexadecanoyl, n-C16:0) + 1,2-dihexadecanoyl-sn-glycerol 3-phosphate | periplasm | - | - | -
Apolipoprotein N-acyltransferase (phosphatidylglycerol, periplasm) | Applipoprotein + Phosphatidylglycerol (dihexadecanoyl, n-C16:0) → 2-Acyl-sn-glycero-3-phosphoglycerol (n-C16:0) + Lipoprotein | periplasm | - | PP_4790 and PP_5226 | -
Phospholipase A1 (phosphatidylglycerol, n-C16:0) (periplasm) | H2O + Phosphatidylglycerol (dihexadecanoyl, n-C16:0) → 2-Acyl-sn-glycero-3-phosphoglycerol (n-C16:0) + H+ + Hexadecanoate (n-C16:0) | periplasm | - | - | -
Phospholipase A2 (phosphatidylglycerol, n-C16:0) (periplasm) | H2O + Phosphatidylglycerol (dihexadecanoyl, n-C16:0) → 1-Acyl-sn-glycero-3-phosphoglycerol (n-C16:0) + H+ + Hexadecanoate (n-C16:0) | periplasm | - | - | -
Lysophospholipase L1 (2-acylglycerophosphoglycerol, n-C16:0) (periplasm) | 1-Acyl-sn-glycero-3-phosphoglycerol (n-C16:0) + H2O → Glycerophosphoglycerol + H+ + Hexadecanoate (n-C16:0) | periplasm | - | PP_2318 | -
Cardiolipin synthase (periplasmic, n-C16:1) | 2 Phosphatidylglycerol (dihexadec-9-enoyl, n-C16:1) ⇌ Cardiolipin (tetrahexadec-9-enoyl, n-C16:1) + Glycerol | periplasm | - | PP_5364 or PP_3264 | -
Cardiolipin hydrolase (periplasm, n-C16:1) | Cardiolipin (tetrahexadec-9-enoyl, n-C16:1) + H2O → H+ + Phosphatidylglycerol (dihexadec-9-enoyl, n-C16:1) + 1,2-dihexadec-9-enoyl-sn-glycerol 3-phosphate | periplasm | - | - | -
Apolipoprotein N acyltransferase  phosphatidylglycerol  periplasm | Applipoprotein + Phosphatidylglycerol (dihexadec-9-enoyl, n-C16:1) → 2-Acyl-sn-glycero-3-phosphoglycerol (n-C16:1) + Lipoprotein acylated C161 | periplasm | - | PP_4790 and PP_5226 | -
Phospholipase A1 (phosphatidylglycerol, n-C16:1) (periplasm) | H2O + Phosphatidylglycerol (dihexadec-9-enoyl, n-C16:1) → 2-Acyl-sn-glycero-3-phosphoglycerol (n-C16:1) + H+ + Hexadecenoate (n-C16:1) | periplasm | - | - | -
Phospholipase A2 (phosphatidylglycerol, n-C16:1) (periplasm) | H2O + Phosphatidylglycerol (dihexadec-9-enoyl, n-C16:1) → 1-Acyl-sn-glycero-3-phosphoglycerol (n-C16:1) + H+ + Hexadecenoate (n-C16:1) | periplasm | - | - | -
Lysophospholipase L1 (2-acylglycerophosphoglycerol, n-C16:1) (periplasm) | 1-Acyl-sn-glycero-3-phosphoglycerol (n-C16:1) + H2O → Glycerophosphoglycerol + H+ + Hexadecenoate (n-C16:1) | periplasm | - | PP_2318 | -
Cardiolipin synthase (periplasmic, n-C18:0) | 2 Phosphatidylglycerol (dioctadecanoyl, n-C18:0) ⇌ Cardiolipin (tetraoctadecanoyl, n-C18:0) + Glycerol | periplasm | - | PP_5364 or PP_3264 | -
Cardiolipin hydrolase (periplasm, n-C18:0) | Cardiolipin (tetraoctadecanoyl, n-C18:0) + H2O → H+ + Phosphatidylglycerol (dioctadecanoyl, n-C18:0) + 1,2-dioctadecanoyl-sn-glycerol 3-phosphate | periplasm | - | - | -
Apolipoprotein N acyltransferase  phosphatidylglycerol  periplasm | Applipoprotein + Phosphatidylglycerol (dioctadecanoyl, n-C18:0) → 2-Acyl-sn-glycero-3-phosphoglycerol (n-C18:0) + Lipoprotein acylated C180 | periplasm | - | PP_4790 and PP_5226 | -
Phospholipase A1 (phosphatidylglycerol, n-C18:0) (periplasm) | H2O + Phosphatidylglycerol (dioctadecanoyl, n-C18:0) → 2-Acyl-sn-glycero-3-phosphoglycerol (n-C18:0) + H+ + Octadecanoate (n-C18:0) | periplasm | - | - | -
Phospholipase A2 (phosphatidylglycerol, n-C18:0) (periplasm) | H2O + Phosphatidylglycerol (dioctadecanoyl, n-C18:0) → 1-Acyl-sn-glycero-3-phosphoglycerol (n-C18:0) + H+ + Octadecanoate (n-C18:0) | periplasm | - | - | -
Lysophospholipase L1 (2-acylglycerophosphoglycerol, n-C18:0) (periplasm) | 1-Acyl-sn-glycero-3-phosphoglycerol (n-C18:0) + H2O → Glycerophosphoglycerol + H+ + Octadecanoate (n-C18:0) | periplasm | - | PP_2318 | -
Cardiolipin synthase (periplasmic, n-C18:1) | 2 Phosphatidylglycerol (dioctadec-11-enoyl, n-C18:1) ⇌ Cardiolipin (tetraoctadec-11-enoyl, n-C18:1) + Glycerol | periplasm | - | PP_5364 or PP_3264 | -
Cardiolipin hydrolase (periplasm, n-C18:1) | Cardiolipin (tetraoctadec-11-enoyl, n-C18:1) + H2O → H+ + 1,2-dioctadec-11-enoyl-sn-glycerol 3-phosphate + Phosphatidylglycerol (dioctadec-11-enoyl, n-C18:1) | periplasm | - | - | -
Apolipoprotein N acyltransferase  phosphatidylglycerol  periplasm | Applipoprotein + Phosphatidylglycerol (dioctadec-11-enoyl, n-C18:1) → 2-Acyl-sn-glycero-3-phosphoglycerol (n-C18:1) + Lipoprotein acylated C181 | periplasm | - | PP_4790 and PP_5226 | -
Phospholipase A1  phosphatidylglycerol  n C181   periplasm | H2O + Phosphatidylglycerol (dioctadec-11-enoyl, n-C18:1) → 2-Acyl-sn-glycero-3-phosphoglycerol (n-C18:1) + H+ + Vaccenic acid | periplasm | - | - | -
Phospholipase A2  phosphatidylglycerol  n C181   periplasm | H2O + Phosphatidylglycerol (dioctadec-11-enoyl, n-C18:1) → 1-Acyl-sn-glycero-3-phosphoglycerol (n-C18:1) + H+ + Vaccenic acid | periplasm | - | - | -
Lysophospholipase L1  2 acylglycerophosphoglycerol  n C181   periplasm | 1-Acyl-sn-glycero-3-phosphoglycerol (n-C18:1) + H2O → Glycerophosphoglycerol + H+ + Vaccenic acid | periplasm | - | PP_2318 | -
Phosphatidylglycerol phosphate phosphatase (periplasm, n-C14:0) | H2O + Phosphatidylglycerophosphate (ditetradecanoyl, n-C14:0) → Phosphate + Phosphatidylglycerol (ditetradecanoyl, n-C14:0) | periplasm | - | PP_0520 | -
Phosphatidylglycerol phosphate phosphatase (periplasm, n-C14:1) | H2O + Phosphatidylglycerophosphate (ditetradec-7-enoyl, n-C14:1) → Phosphate + Phosphatidylglycerol (ditetradec-7-enoyl, n-C14:1) | periplasm | - | PP_0520 | -
Phosphatidylglycerol phosphate phosphatase (periplasm, n-C16:0) | H2O + Phosphatidylglycerophosphate (dihexadecanoyl, n-C16:0) → Phosphate + Phosphatidylglycerol (dihexadecanoyl, n-C16:0) | periplasm | 3.1.3.27 | PP_0520 | -
Phosphatidylglycerol phosphate phosphatase (periplasm, n-C16:1) | H2O + Phosphatidylglycerophosphate (dihexadec-9-enoyl, n-C16:1) → Phosphate + Phosphatidylglycerol (dihexadec-9-enoyl, n-C16:1) | periplasm | 3.1.3.27 | PP_0520 | -
Phosphatidylglycerol phosphate phosphatase (periplasm, n-C18:0) | H2O + Phosphatidylglycerophosphate (dioctadecanoyl, n-C18:0) → Phosphate + Phosphatidylglycerol (dioctadecanoyl, n-C18:0) | periplasm | 3.1.3.27 | PP_0520 | -
Phosphatidylglycerol phosphate phosphatase (periplasm, n-C18:1) | H2O + Phosphatidylglycerophosphate (dioctadec-11-enoyl, n-C18:1) → Phosphate + Phosphatidylglycerol (dioctadec-11-enoyl, n-C18:1) | periplasm | 3.1.3.27 | PP_0520 | -
Phospholipase A1 (phosphatidylethanolamine, n-C16:0) (periplasm) | H2O + Phosphatidylethanolamine (dihexadecanoyl, n-C16:0) → 2-Acyl-sn-glycero-3-phosphoethanolamine (n-C16:0) + H+ + Hexadecanoate (n-C16:0) | periplasm | 3.1.1.32 | - | -
Phospholipase A1 (phosphatidylethanolamine, n-C16:1) (periplasm) | H2O + Phosphatidylethanolamine (dihexadec-9enoyl, n-C16:1) → 2-Acyl-sn-glycero-3-phosphoethanolamine (n-C16:1) + H+ + Hexadecenoate (n-C16:1) | periplasm | - | - | -
Phospholipase A1 (phosphatidylethanolamine, n-C18:0) (periplasm) | H2O + Phosphatidylethanolamine (dioctadecanoyl, n-C18:0) → 2-Acyl-sn-glycero-3-phosphoethanolamine (n-C18:0) + H+ + Octadecanoate (n-C18:0) | periplasm | 3.1.1.32 | - | -
Phospholipase A1  phosphatidylethanolamine  n C181   periplasm | H2O + Phosphatidylethanolamine (dioctadec-11-enoyl, n-C18:1) → 2-Acyl-sn-glycero-3-phosphoethanolamine (n-C18:1) + H+ + Vaccenic acid | periplasm | - | - | -
Phospholipase A2 (phosphatidylethanolamine, n-C16:0) (periplasm) | H2O + Phosphatidylethanolamine (dihexadecanoyl, n-C16:0) → 1-Acyl-sn-glycero-3-phosphoethanolamine (n-C16:0) + H+ + Hexadecanoate (n-C16:0) | periplasm | - | - | -
Lysophospholipase L1 (2-acylglycerophosphoethanolamine, n-C16:0) (periplasm) | 1-Acyl-sn-glycero-3-phosphoethanolamine (n-C16:0) + H2O → Sn-Glycero-3-phosphoethanolamine + H+ + Hexadecanoate (n-C16:0) | periplasm | - | PP_2318 | -
Phospholipase A2 (phosphatidylethanolamine, n-C16:1) (periplasm) | H2O + Phosphatidylethanolamine (dihexadec-9enoyl, n-C16:1) → 1-Acyl-sn-glycero-3-phosphoethanolamine (n-C16:1) + H+ + Hexadecenoate (n-C16:1) | periplasm | - | - | -
Lysophospholipase L1 (2-acylglycerophosphoethanolamine, n-C16:1) (periplasm) | 1-Acyl-sn-glycero-3-phosphoethanolamine (n-C16:1) + H2O → Sn-Glycero-3-phosphoethanolamine + H+ + Hexadecenoate (n-C16:1) | periplasm | - | PP_2318 | -
Phospholipase A2 (phosphatidylethanolamine, n-C18:0) (periplasm) | H2O + Phosphatidylethanolamine (dioctadecanoyl, n-C18:0) → 1-Acyl-sn-glycero-3-phosphoethanolamine (n-C18:0) + H+ + Octadecanoate (n-C18:0) | periplasm | - | - | -
Lysophospholipase L1 (2-acylglycerophosphoethanolamine, n-C18:0) (periplasm) | 1-Acyl-sn-glycero-3-phosphoethanolamine (n-C18:0) + H2O → Sn-Glycero-3-phosphoethanolamine + H+ + Octadecanoate (n-C18:0) | periplasm | - | PP_2318 | -
Phospholipase A2  phosphatidylethanolamine  n C181   periplasm | H2O + Phosphatidylethanolamine (dioctadec-11-enoyl, n-C18:1) → 1-Acyl-sn-glycero-3-phosphoethanolamine (n-C18:1) + H+ + Vaccenic acid | periplasm | - | - | -
Lysophospholipase L1  2 acylglycerophosphoethanolamine  n C181   periplasm | 1-Acyl-sn-glycero-3-phosphoethanolamine (n-C18:1) + H2O → Sn-Glycero-3-phosphoethanolamine + H+ + Vaccenic acid | periplasm | - | PP_2318 | -
Choline phosphate phosphatase | H2O + Choline phosphate → Choline + Phosphate | cytosol | 3.1.3.75 | PP_5130 | -
Ethanolamine phosphate phosphatase | H2O + Ethanolamine phosphate → Ethanolamine + Phosphate | cytosol | 3.1.3.75 | PP_5130 | -

Subsystem: Glycerophospholipid metabolism